One subsystem of KBase model GCF_000018685.1, a genome-scale metabolic model of Lachnoclostridium phytofermentans ISDg: 10 reactions and 14 genes.
The model file names no subsystems; reactions are grouped by the subsystem or pathway that their identifiers have in BiGG, VMH, KEGG or MetaCyc, so a group may be only a fragment of its pathway.

1. ATP:D-tagatose-6-phosphate 1-phosphotransferase, EC 2.7.1.11, 2.7.1.144, 2.7.1.56
   ATP + D-Tagatose 6-phosphate <=> ADP + H+ + D-Tagatose 1,6-biphosphate  (cytosol)
   Genes: CPHY_RS20180 or CPHY_RS01795

2. UDPglucose 4-epimerase, EC 5.1.3.2
   UDP-glucose <=> UDP-galactose  (cytosol)
   Genes: CPHY_RS18180 and CPHY_RS03105 and CPHY_RS06140

3. UDP-D-galactopyranose furanomutase, EC 5.4.99.9
   UDP-galactose <=> UDP-D-galacto-1,4-furanose  (cytosol)
   Genes: CPHY_RS14950

4. UTP:alpha-D-galactose-1-phosphate uridylyltransferase, EC 2.7.7.10
   UTP + D-Galactose 1-phosphate <=> PPi + UDP-galactose  (cytosol)
   Genes: CPHY_RS06145

5. a-galactosidase (stachyose), EC 3.2.1.22
   H2O + Stachyose => Galactose + Melitose  (cytosol)
   Genes: CPHY_RS10010 and CPHY_RS15845 and CPHY_RS04125 and CPHY_RS17600 and CPHY_RS14725

6. melibiose galactohydrolase, EC 3.2.1.22
   H2O + Melibiose <=> D-Glucose + Galactose  (cytosol)
   Genes: CPHY_RS10010 and CPHY_RS15845 and CPHY_RS04125 and CPHY_RS17600 and CPHY_RS14725

7. ATP:D-galactose 1-phosphotransferase, EC 2.7.1.6
   ATP + Galactose <=> ADP + H+ + D-Galactose 1-phosphate  (cytosol)
   Genes: CPHY_RS11565

8. Raffinose galactohydrolase, EC 3.2.1.22
   H2O + Melitose => Sucrose + Galactose  (cytosol)
   Genes: CPHY_RS10010 and CPHY_RS15845 and CPHY_RS04125 and CPHY_RS17600 and CPHY_RS14725

9. sucrose glucohydrolase, EC 3.2.1.10, 3.2.1.20, 3.2.1.48
   H2O + Sucrose => D-Glucose + D-Fructose  (cytosol)
   Genes: CPHY_RS10000

10. rxn03838, EC 3.2.1.22
   H2O + Manninotriose => Galactose + Melibiose  (cytosol)
   Genes: CPHY_RS10010 and CPHY_RS15845 and CPHY_RS04125 and CPHY_RS17600 and CPHY_RS14725

Subsystem: Galactose metabolism